A KEGG organism pathway
Organism: Burkholderia pseudomallei MSHR520 (Prokaryotes > Bacteria > Betaproteobacteria > Burkholderia)
Derived from the reference map by orthology, which does not show that the pathway is active here.

Reactions:
- Homogentisate => 4-Maleylacetoacetate. Homogentisate + Oxygen <=> 4-Maleylacetoacetate (R02519, EC 1.13.11.5). Catalysed by homogentisate 1,2-dioxygenase: hmgA (BBX_1105).
- 4-Maleylacetoacetate <=> 4-Fumarylacetoacetate (R03181, EC 5.2.1.2). Catalysed by maleylacetoacetate isomerase: maiA (BBX_3413).
- 4-Fumarylacetoacetate => Fumarate + Acetoacetate. Acetoacetate + Fumarate <=> 4-Fumarylacetoacetate + H2O (R01364, EC 3.7.1.2). Catalysed by fumarylacetoacetase: fahA (BBX_1106); fumarylacetoacetate (FAA) hydrolase: BBX_3541.
- Acrylamide => Acrylic acid. Acrylic acid + Ammonia <=> Acrylamide + H2O (R05551, EC 3.5.1.4). Catalysed by amidase: BBX_2786, BBX_4177, BBX_480, BBX_6040.
- Phenylacetaldehyde => Phenylacetic acid. Phenylacetaldehyde + NAD+ + H2O <=> Phenylacetic acid + NADH + H+ (R02536, EC 1.2.1.39). Catalysed by phenylacetaldehyde dehydrogenase: BBX_284, feaB (BBX_5996).
- 2-Phenylacetamide => Phenylacetic acid. 2-Phenylacetamide + H2O <=> Phenylacetic acid + Ammonia (R02540, EC 3.5.1.4). Catalysed by amidase: BBX_2786, BBX_4177, BBX_480, BBX_6040.

The pathway described above: Styrene degradation - Burkholderia pseudomallei MSHR520
KEGG pathway bpsd00643
Class: Metabolism > Xenobiotics biodegradation and metabolism
